Degradation of aromatic compounds - Poeciliopsis prolifica (blackstripe livebearer)
KEGG pathway pprl01220
Organism: Poeciliopsis prolifica (blackstripe livebearer) (Eukaryotes > Animals > Fishes > other Teleostei)
Genes are placed on KEGG's reference pathway by orthology. The organism may not use every step.
Class: Pathway map

[Reactions]
  epsilon-Caprolactone => 6-Hydroxyhexanoic acid. epsilon-Caprolactone + H2O <=> 6-Hydroxyhexanoic acid (R03751, EC 3.1.1.17). Catalysed by gluconolactonase: 129354716, 129354829.
  6-Hydroxyhexanoic acid => Adipate semialdehyde. 6-Hydroxyhexanoic acid + NADP+ <=> Adipate semialdehyde + NADPH + H+ (R05231, EC 1.1.1.2). Catalysed by alcohol dehydrogenase (NADP+): akr1a1a (129372036), akr1a1b (129379689).
  1-Hydroxymethylnaphthalene => 1-Naphthaldehyde. 1-Hydroxymethylnaphthalene + NAD+ <=> 1-Naphthaldehyde + NADH + H+ (R06917, EC 1.1.1.1). Catalysed by S-(hydroxymethyl)glutathione dehydrogenase / alcohol dehydrogenase: 129360310, 129360311, 129360314, 129360315, 129374636, 129374638, 129374882.
  (2-Naphthyl)methanol => 2-Naphthaldehyde. (2-Naphthyl)methanol + NAD+ <=> 2-Naphthaldehyde + NADH + H+ (R06927, EC 1.1.1.1). Catalysed by S-(hydroxymethyl)glutathione dehydrogenase / alcohol dehydrogenase: 129360310, 129360311, 129360314, 129360315, 129374636, 129374638, 129374882.
